CS_bin_15_pep (JianfengLiu1/Biohydrogen_GEMs_iMeta): Fatty acid synthesis
Organism: an organism or community that the file does not name
4 reactions and 4 genes.
The model file names no subsystems; reactions are grouped by the subsystem or pathway that their identifiers have in BiGG, VMH, KEGG or MetaCyc, so a group may be only a fragment of its pathway.

1. Fatty acid biosynthesis (n-C14:1)
   Dodecanoyl-ACP (n-C12:0ACP) + 2 H+ + Malonyl-[acyl-carrier protein] + NADPH => Acyl carrier protein + CO2 + H2O + NADP+ + Cis-tetradec-7-enoyl-[acyl-carrier protein] (n-C14:1)  (cytosol)
   Genes: CS_bin_15_GM001963 or (CS_bin_15_GM001963 and CS_bin_15_GM002100)

2. B-ketoacyl synthetase (octadecanoate), EC 2.3.1.41
   Acetyl-CoA + 23 H+ + 8 Malonyl CoA + 16 NADPH => 8 CO2 + 9 CoA + 7 H2O + 16 NADP+ + Octadecanoate (n-C18:0)  (cytosol)
   Genes: (CS_bin_15_GM000725 and CS_bin_15_GM001963 and CS_bin_15_GM002100) or (CS_bin_15_GM000193 and CS_bin_15_GM000725 and CS_bin_15_GM001963 and CS_bin_15_GM002100)

3. B-ketoacyl synthetase (n-C18:1)
   Acetyl-CoA + 22 H+ + 8 Malonyl CoA + 15 NADPH => 8 CO2 + 9 CoA + 7 H2O + 15 NADP+ + Octadecenoate (n-C18:1)  (cytosol)
   Genes: (CS_bin_15_GM000725 and CS_bin_15_GM001963 and CS_bin_15_GM002100) or (CS_bin_15_GM000193 and CS_bin_15_GM000725 and CS_bin_15_GM001963 and CS_bin_15_GM002100)

4. B-ketoacyl synthetase (n-C16:1)
   Acetyl-CoA + 19 H+ + 7 Malonyl CoA + 13 NADPH => 7 CO2 + 8 CoA + 6 H2O + Hexadecenoate (n-C16:1) + 13 NADP+  (cytosol)
   Genes: (CS_bin_15_GM000725 and CS_bin_15_GM001963 and CS_bin_15_GM002100) or (CS_bin_15_GM000193 and CS_bin_15_GM000725 and CS_bin_15_GM001963 and CS_bin_15_GM002100)